163 (SBRG/bigg_models): Membrane Lipid Metabolism
Organism: an organism or community that the file does not name
52 reactions and 14 genes.

1. Acyl-CoA dehydrogenase (butanoyl-CoA), EC 1.3.3.6, 1.3.8.1, 1.3.8.7
   FAD + Butanoyl-CoA <-> Crotonoyl-CoA + FADH2  (cytosol)
   Genes: SFV_0307

2. 3-hydroxyacyl-CoA dehydratase (3-hydroxybutanoyl-CoA), EC 4.2.1.150, 4.2.1.17, 4.2.1.55
   (S)-3-Hydroxybutanoyl-CoA <-> H2O + Crotonoyl-CoA  (cytosol)
   Genes: SFV_3654 or SFV_2409

3. Acyl-CoA dehydrogenase (hexanoyl-CoA), EC 1.3.99.3
   Hexanoyl-CoA (n-C6:0CoA) + FAD <-> FADH2 + trans-Hex-2-enoyl-CoA  (cytosol)
   Genes: SFV_0307

4. 3-hydroxyacyl-CoA dehydratase (3-hydroxyhexanoyl-CoA), EC 4.2.1.17, 4.2.1.74
   (S)-3-Hydroxyhexanoyl-CoA <-> trans-Hex-2-enoyl-CoA + H2O  (cytosol)
   Genes: SFV_3654 or SFV_2409

5. Acyl-CoA dehydrogenase (octanoyl-CoA), EC 1.3.3.6, 1.3.8.7, 1.3.8.8
   Octanoyl-CoA (n-C8:0CoA) + FAD <-> trans-Oct-2-enoyl-CoA + FADH2  (cytosol)
   Genes: SFV_0307

6. 3-hydroxyacyl-CoA dehydratase (3-hydroxyoctanoyl-CoA), EC 4.2.1.17, 4.2.1.74
   (S)-3-Hydroxyoctanoyl-CoA <-> H2O + trans-Oct-2-enoyl-CoA  (cytosol)
   Genes: SFV_3654 or SFV_2409

7. Acyl-CoA dehydrogenase (decanoyl-CoA), EC 1.3.99.3
   Decanoyl-CoA (n-C10:0CoA) + FAD <-> FADH2 + trans-Dec-2-enoyl-CoA  (cytosol)
   Genes: SFV_0307

8. 3-hydroxyacyl-CoA dehydratase (3-hydroxydecanoyl-CoA), EC 4.2.1.17, 4.2.1.74
   (S)-3-Hydroxydecanoyl-CoA <-> H2O + trans-Dec-2-enoyl-CoA  (cytosol)
   Genes: SFV_3654 or SFV_2409

9. Acyl-CoA dehydrogenase (dodecanoyl-CoA), EC 1.3.3.6, 1.3.8.7, 1.3.8.8
   Dodecanoyl-CoA (n-C12:0CoA) + FAD <-> FADH2 + trans-Dodec-2-enoyl-CoA  (cytosol)
   Genes: SFV_0307

10. 3-hydroxyacyl-CoA dehydratase (3-hydroxydodecanoyl-CoA), EC 4.2.1.17, 4.2.1.74
   (S)-3-Hydroxydodecanoyl-CoA <-> H2O + trans-Dodec-2-enoyl-CoA  (cytosol)
   Genes: SFV_3654 or SFV_2409

11. Acyl-CoA dehydrogenase (tetradecanoyl-CoA), EC 1.3.3.6, 1.3.8.7, 1.3.8.8
   FAD + Tetradecanoyl-CoA (n-C14:0CoA) <-> trans-Tetradec-2-enoyl-CoA + FADH2  (cytosol)
   Genes: SFV_0307

12. 3-cis-2-trans-enoyl-CoA isomerase, EC 5.3.3.8
   Tetradecenoyl-CoA (n-C14:1CoA) <-> trans-Tetradec-2-enoyl-CoA  (cytosol)
   Genes: SFV_3654

13. 3-hydroxyacyl-CoA dehydratase (3-hydroxytetradecanoyl-CoA), EC 4.2.1.17, 4.2.1.74
   (S)-3-Hydroxytetradecanoyl-CoA <-> H2O + trans-Tetradec-2-enoyl-CoA  (cytosol)
   Genes: SFV_3654 or SFV_2409

14. Acyl-CoA dehydrogenase (octadecanoyl-CoA)
   FAD + Stearoyl-CoA (n-C18:0CoA) <-> trans-Octadec-2-enoyl-CoA + FADH2  (cytosol)
   Genes: SFV_0307

15. 3-cis-2-trans-enoyl-CoA isomerase, EC 5.3.3.8
   Octadecenoyl-CoA (n-C18:1CoA) <-> trans-Octadec-2-enoyl-CoA  (cytosol)
   Genes: SFV_3654

16. 3-hydroxyacyl-CoA dehydratase (3-hydroxyoctadecanoyl-CoA), EC 4.2.1.134, 4.2.1.17
   (S)-3-Hydroxyoctadecanoyl-CoA <-> H2O + trans-Octadec-2-enoyl-CoA  (cytosol)
   Genes: SFV_3654 or SFV_2409

17. 3-cis-2-trans-enoyl-CoA isomerase, EC 5.3.3.8
   Hexadecenoyl-CoA (n-C16:1CoA) <-> trans-Hexadec-2-enoyl-CoA  (cytosol)
   Genes: SFV_3654

18. Acyl-CoA dehydrogenase (hexadecanoyl-CoA), EC 1.3.3.6, 1.3.8.7, 1.3.8.8
   FAD + Palmitoyl-CoA (n-C16:0CoA) <-> trans-Hexadec-2-enoyl-CoA + FADH2  (cytosol)
   Genes: SFV_0307

19. 3-hydroxyacyl-CoA dehydratase (3-hydroxyhexadecanoyl-CoA), EC 4.2.1.17, 4.2.1.74
   (S)-3-Hydroxyhexadecanoyl-CoA <-> H2O + trans-Hexadec-2-enoyl-CoA  (cytosol)
   Genes: SFV_3654 or SFV_2409

20. HDCOAI
   Hexadecenoyl-CoA (n-C16:1CoA) -> trans-Hexadec-2-enoyl-CoA  (cytosol)
   Genes: SFV_3654

21. ODECOAI
   Octadecenoyl-CoA (n-C18:1CoA) -> trans-Octadec-2-enoyl-CoA  (cytosol)
   Genes: SFV_3654

22. TDECOAI
   Tetradecenoyl-CoA (n-C14:1CoA) -> trans-Tetradec-2-enoyl-CoA  (cytosol)
   Genes: SFV_3654

23. Acetyl-CoA C-acetyltransferase, EC 2.3.1.9
   2 Acetyl-CoA <-> CoA + Acetoacetyl-CoA  (cytosol)
   Genes: SFV_2410 or SFV_3655

24. 3-hydroxyacyl-CoA dehydrogenase (acetoacetyl-CoA), EC 1.1.1.35
   H+ + NADH + Acetoacetyl-CoA <-> NAD+ + (S)-3-Hydroxybutanoyl-CoA  (cytosol)
   Genes: SFV_3654 or SFV_2409

25. 3-hydroxyacyl-CoA dehydrogenase (acetoacetyl-CoA), EC 1.1.1.35
   NAD+ + (S)-3-Hydroxybutanoyl-CoA -> H+ + Acetoacetyl-CoA + NADH  (cytosol)
   Genes: SFV_3654 or SFV_2409

26. Acetyl-CoA C-acyltransferase (butanoyl-CoA) (r), EC 2.3.1.16, 2.3.1.9
   Butanoyl-CoA + Acetyl-CoA <-> CoA + 3-Oxohexanoyl-CoA  (cytosol)
   Genes: SFV_2410 or SFV_3655

27. 3-hydroxyacyl-CoA dehydrogenase (3-oxohexanoyl-CoA), EC 1.1.1.211, 1.1.1.35
   3-Oxohexanoyl-CoA + H+ + NADH <-> NAD+ + (S)-3-Hydroxyhexanoyl-CoA  (cytosol)
   Genes: SFV_3654 or SFV_2409

28. 3-hydroxyacyl-CoA dehydrogenase (3-oxohexanoyl-CoA), EC 1.1.1.211, 1.1.1.35
   NAD+ + (S)-3-Hydroxyhexanoyl-CoA -> 3-Oxohexanoyl-CoA + H+ + NADH  (cytosol)
   Genes: SFV_3654 or SFV_2409

29. Acetyl-CoA C-acyltransferase (hexanoyl-CoA) (r), EC 2.3.1.9
   Hexanoyl-CoA (n-C6:0CoA) + Acetyl-CoA <-> 3-Oxooctanoyl-CoA + CoA  (cytosol)
   Genes: SFV_2410 or SFV_3655

30. 3-hydroxyacyl-CoA dehydrogenase (3-oxooctanoyl-CoA), EC 1.1.1.211, 1.1.1.35
   3-Oxooctanoyl-CoA + NADH + H+ <-> (S)-3-Hydroxyoctanoyl-CoA + NAD+  (cytosol)
   Genes: SFV_3654 or SFV_2409

31. 3-hydroxyacyl-CoA dehydrogenase (3-oxooctanoyl-CoA), EC 1.1.1.211, 1.1.1.35
   (S)-3-Hydroxyoctanoyl-CoA + NAD+ -> 3-Oxooctanoyl-CoA + H+ + NADH  (cytosol)
   Genes: SFV_2409 or SFV_3654

32. Acetyl-CoA C-acyltransferase (octanoyl-CoA) (r), EC 2.3.1.16, 2.3.1.9
   Acetyl-CoA + Octanoyl-CoA (n-C8:0CoA) <-> 3-Oxodecanoyl-CoA + CoA  (cytosol)
   Genes: SFV_2410 or SFV_3655

33. 3-hydroxyacyl-CoA dehydrogenase (3-oxodecanoyl-CoA), EC 1.1.1.211, 1.1.1.35
   3-Oxodecanoyl-CoA + H+ + NADH <-> NAD+ + (S)-3-Hydroxydecanoyl-CoA  (cytosol)
   Genes: SFV_3654 or SFV_2409

34. 3-hydroxyacyl-CoA dehydrogenase (3-oxodecanoyl-CoA), EC 1.1.1.211, 1.1.1.35
   NAD+ + (S)-3-Hydroxydecanoyl-CoA -> 3-Oxodecanoyl-CoA + H+ + NADH  (cytosol)
   Genes: SFV_3654 or SFV_2409

35. Acetyl-CoA C-acyltransferase (decanoyl-CoA) (r), EC 2.3.1.9
   Decanoyl-CoA (n-C10:0CoA) + Acetyl-CoA <-> CoA + 3-Oxododecanoyl-CoA  (cytosol)
   Genes: SFV_2410 or SFV_3655

36. 3-hydroxyacyl-CoA dehydrogenase (3-oxododecanoyl-CoA), EC 1.1.1.211, 1.1.1.35
   3-Oxododecanoyl-CoA + NADH + H+ <-> NAD+ + (S)-3-Hydroxydodecanoyl-CoA  (cytosol)
   Genes: SFV_3654 or SFV_2409

37. 3-hydroxyacyl-CoA dehydrogenase (3-oxododecanoyl-CoA), EC 1.1.1.211, 1.1.1.35
   NAD+ + (S)-3-Hydroxydodecanoyl-CoA -> H+ + NADH + 3-Oxododecanoyl-CoA  (cytosol)
   Genes: SFV_3654 or SFV_2409

38. Acetyl-CoA C-acyltransferase (dodecanoyl-CoA) (r), EC 2.3.1.16, 2.3.1.9
   Dodecanoyl-CoA (n-C12:0CoA) + Acetyl-CoA <-> CoA + 3-Oxotetradecanoyl-CoA  (cytosol)
   Genes: SFV_2410 or SFV_3655

39. 3-hydroxyacyl-CoA dehydrogenase (3-oxotetradecanoyl-CoA), EC 1.1.1.211, 1.1.1.35
   3-Oxotetradecanoyl-CoA + H+ + NADH <-> NAD+ + (S)-3-Hydroxytetradecanoyl-CoA  (cytosol)
   Genes: SFV_3654 or SFV_2409

40. 3-hydroxyacyl-CoA dehydrogenase (3-oxotetradecanoyl-CoA), EC 1.1.1.211, 1.1.1.35
   NAD+ + (S)-3-Hydroxytetradecanoyl-CoA -> H+ + NADH + 3-Oxotetradecanoyl-CoA  (cytosol)
   Genes: SFV_3654 or SFV_2409

41. Acetyl-CoA C-acyltransferase (tetradecanoyl-CoA) (r), EC 2.3.1.155, 2.3.1.16, 2.3.1.9
   Tetradecanoyl-CoA (n-C14:0CoA) + Acetyl-CoA <-> 3-Oxohexadecanoyl-CoA + CoA  (cytosol)
   Genes: SFV_2410 or SFV_3655

42. 3-hydroxyacyl-CoA dehydrogenase (3-oxohexadecanoyl-CoA), EC 1.1.1.211, 1.1.1.35
   3-Oxohexadecanoyl-CoA + H+ + NADH <-> (S)-3-Hydroxyhexadecanoyl-CoA + NAD+  (cytosol)
   Genes: SFV_3654 or SFV_2409

43. 3-hydroxyacyl-CoA dehydrogenase (3-oxohexadecanoyl-CoA), EC 1.1.1.211, 1.1.1.35
   (S)-3-Hydroxyhexadecanoyl-CoA + NAD+ -> 3-Oxohexadecanoyl-CoA + H+ + NADH  (cytosol)
   Genes: SFV_3654 or SFV_2409

44. Acetyl-CoA acyltransferase (hexadecanoyl-CoA), (r)
   CoA + 3-Oxooctadecanoyl-CoA <-> Acetyl-CoA + Palmitoyl-CoA (n-C16:0CoA)  (cytosol)
   Genes: SFV_2410 or SFV_3655

45. Acetyl-CoA carboxylase, EC 6.4.1.2
   Acetyl-CoA + Bicarbonate + ATP -> ADP + H+ + Malonyl-CoA + Phosphate  (cytosol)
   Genes: SFV_0168 and SFV_2385 and SFV_3280 and SFV_3281

46. Malonyl-CoA-ACP transacylase, EC 2.3.1.-, 2.3.1.0, 2.3.1.39
   acyl carrier protein + Malonyl-CoA <-> Malonyl-[acyl-carrier protein] + CoA  (cytosol)
   Genes: SFV_1114 and SFV_1112

47. Beta-ketoacyl-ACP synthase, EC 2.3.1.-, 2.3.1.179, 2.3.1.180
   Acetyl-ACP + Malonyl-[acyl-carrier protein] + H+ -> Acetoacetyl-ACP + CO2 + acyl carrier protein  (cytosol)
   Genes: SFV_2392 or SFV_1115

48. Acetyl-CoA ACP transacylase, EC 2.3.1.-, 2.3.1.179, 2.3.1.180
   Acetyl-CoA + acyl carrier protein <-> CoA + Acetyl-ACP  (cytosol)
   Genes: SFV_1114 and SFV_1111

49. Beta-ketoacyl-ACP synthase (2), EC 2.3.1.180
   Acetyl-CoA + Malonyl-[acyl-carrier protein] + H+ -> Acetoacetyl-ACP + CO2 + CoA  (cytosol)
   Genes: SFV_1111

50. Malonyl-ACP decarboxylase, EC 2.3.1, 4.1.1.87
   Malonyl-[acyl-carrier protein] + H+ -> Acetyl-ACP + CO2  (cytosol)
   Genes: SFV_2392

51. 3-hydroxyacyl-CoA dehydrogenase (3-oxooctadecanoyl-CoA), peroxisomal, EC 1.1.1.35
   NADH + 3-Oxooctadecanoyl-CoA + H+ <-> (S)-3-Hydroxyoctadecanoyl-CoA + NAD+  (cytosol)
   Genes: SFV_3654 or SFV_2409

52. 3-hydroxyacyl-CoA dehydrogenase (3-oxooctadecanoyl-CoA), EC 1.1.1.35
   (S)-3-Hydroxyoctadecanoyl-CoA + NAD+ -> H+ + 3-Oxooctadecanoyl-CoA + NADH  (cytosol)
   Genes: SFV_3654 or SFV_2409